Triacylglycerol Degradation TG(20:1(13Z)/18:1(9Z)/20:0) (SMP0013793, PW014657)

Organism: Arabidopsis thaliana
Category: Metabolic

Summary:
In higher plants, the primary seed storage reserve is triacylglycerol rather than carbohydrates. Thus, triacylglycerol degradation is an important pathway from which plants obtain energy for growth. First, triacylglycerol lipase, an enzyme localized to the oil body (storage vacuole) membrane, catalyzes the conversion of a triglyceride into a 1,2-diglyceride. Second, the predicted enzyme diglyceride lipase (coloured orange in the image) is theorized to catalyze the conversion of a 1,2-diglyceride iinto a 2-acylglycerol. Third, a 2-acylglycerol is spontaneously converted into a 1-monoglyceride. Fourth, acylhydrolase catalyzes the conversion of a 1-monoglyceride into glycerol. Fifth, glycerol kinase catalyzes the conversion of glycerol into glycerol 3-phosphate. Sixth, glycerol-3-phosphate dehydrogenase (coloured dark green in the image), localized to the mitochondrial inner membrane, catalyzes the conversion of glycerol 3-phosphate into glycerone phosphate.

Reactions:
1. Water + TG(20:1(13Z)/18:1(9Z)/20:0) => Arachidic acid + Hydrogen Ion + DG(20:1(13Z)/18:1(9Z)/0:0); catalyst: triacylglycerol lipase (SDP1); EC 3.1.1.3
2. Water + DG(20:1(13Z)/18:1(9Z)/0:0) => MG(0:0/18:1(9Z)/0:0) + Hydrogen Ion + Paullinic acid; catalyst: diglyceride lipase (?); EC 3.1.1.34/3.1.1.79
3. MG(0:0/18:1(9Z)/0:0) => MG(18:1(9Z)/0:0/0:0); spontaneous
4. Water + MG(18:1(9Z)/0:0/0:0) => Glycerol + Oleic acid + Hydrogen Ion; catalyst: acylhydrolase (DSEL); EC 3.1.1.23
5. Glycerol + Adenosine triphosphate <=> Adenosine diphosphate + Hydrogen Ion + Glycerol 3-phosphate; catalyst: glycerol kinase (NHO1); EC 2.7.1.30
6. Transport: Glycerol 3-phosphate [Cytosol] => Glycerol 3-phosphate [Mitochondrial Inner Membrane]; transporter: glycerol 3-phosphate transporter (?)
7. Glycerol 3-phosphate + an electron-transfer quinone => Glycerone phosphate + electron-transfer quinol; catalyst: glycerol-3-phosphate dehydrogenase (SDP6); EC 1.1.5.3

Linked pathways:
diacylglycerol and triacylglycerol biosynthesis via TG(20:1(13Z)/18:1(9Z)/20:0)

Proteins:
glycerol kinase (NHO1, Q9M8L4); acylhydrolase (DSEL, O49523); glycerol 3-phosphate transporter (?, Z0Z000); glycerol-3-phosphate dehydrogenase (SDP6, Q9SS48); diglyceride lipase (?, Z0Z000); triacylglycerol lipase (SDP1, Q9LZA6)

Metabolites:
Adenosine diphosphate; Adenosine triphosphate; Arachidic acid; DG(20:1(13Z)/18:1(9Z)/0:0); Glycerol; Glycerol 3-phosphate; Glycerone phosphate; Hydrogen Ion; MG(0:0/18:1(9Z)/0:0); MG(18:1(9Z)/0:0/0:0); Oleic acid; Paullinic acid; TG(20:1(13Z)/18:1(9Z)/20:0); Water; an electron-transfer quinone; electron-transfer quinol

References:
PMID 22303259, PMID 21477884, PMID 14756771, PMID 12586344